Lactobacillus ingluviei strain DSM 14792 (Tjmoutinho/Lactobacillus): Glycine, serine and threonine metabolism
Organism: Limosilactobacillus ingluviei
19 reactions and 22 genes.
The model file names no subsystems; reactions are grouped by the subsystem or pathway that their identifiers have in BiGG, VMH, KEGG or MetaCyc, so a group may be only a fragment of its pathway.

1. ATP:L-aspartate 4-phosphotransferase (rxn00337_c), EC 2.7.2.4
   ATP + L-Aspartate <=> ADP + 4-Phospho-L-aspartate  (cytosol)
   Genes: 148604_._4_._peg_._1464

2. L-Aspartate-4-semialdehyde:NADP+ oxidoreductase (phosphorylating) (rxn01643_c), EC 1.2.1.11
   NADPH + H+ + 4-Phospho-L-aspartate => NADP + Phosphate + L-Aspartate4-semialdehyde  (cytosol)
   Genes: 148604_._4_._peg_._1457 or 148604_._4_._peg_._1457

3. L-Homoserine:NAD+ oxidoreductase (rxn01301_c), EC 1.1.1.3
   NAD + L-Homoserine <=> NADH + H+ + L-Aspartate4-semialdehyde  (cytosol)
   Genes: 148604_._4_._peg_._968 or 148604_._4_._peg_._968

4. L-Homoserine:NADP+ oxidoreductase (rxn01302_c), EC 1.1.1.3
   NADP + L-Homoserine <=> NADPH + H+ + L-Aspartate4-semialdehyde  (cytosol)
   Genes: 148604_._4_._peg_._968 or 148604_._4_._peg_._968

5. ATP:(R)-glycerate 3-phosphotransferase (rxn01102_c), EC 2.7.1.31
   ATP + Glycerate <=> ADP + H+ + 3-Phosphoglycerate  (cytosol)
   Genes: 148604_._4_._peg_._1254 or 148604_._4_._peg_._1210

6. 3-Phospho-D-glycerate:NAD+ 2-oxidoreductase (rxn01101_c), EC 1.1.1.95
   NAD + 3-Phosphoglycerate <=> NADH + H+ + 3-Phosphonooxypyruvate  (cytosol)
   Genes: 148604_._4_._peg_._1002 or 148604_._4_._peg_._396 or 148604_._4_._peg_._994

7. 3-Phosphoserine:2-oxoglutarate aminotransferase (rxn02914_c), EC 2.6.1.52
   2-Oxoglutarate + phosphoserine <=> L-Glutamate + 3-Phosphonooxypyruvate  (cytosol)
   Genes: 148604_._4_._peg_._1001

8. D-Glycerate:NADP+ 2-oxidoreductase (rxn01013_c), EC 1.1.1.79, 1.1.1.81
   NADP + Glycerate <=> NADPH + H+ + Hydroxypyruvate  (cytosol)
   Genes: 148604_._4_._peg_._1373 or 148604_._4_._peg_._1373

9. D-Glycerate:NAD+ 2-oxidoreductase (rxn01011_c), EC 1.1.1.26, 1.1.1.29, 1.1.1.81
   NAD + Glycerate <=> NADH + H+ + Hydroxypyruvate  (cytosol)
   Genes: 148604_._4_._peg_._1373 or 148604_._4_._peg_._1373 or 148604_._4_._peg_._1373

10. ATP:L-homoserine O-phosphotransferase (rxn01300_c), EC 2.7.1.39
   ATP + L-Homoserine <=> ADP + H+ + O-Phospho-L-homoserine  (cytosol)
   Genes: 148604_._4_._peg_._967

11. O-phospho-L-homoserine phosphate-lyase (adding water;L-threonine-forming) (rxn01069_c), EC 4.2.3.1, 4.2.99.2
   H2O + O-Phospho-L-homoserine => Phosphate + L-Threonine  (cytosol)
   Genes: 148604_._4_._peg_._969

12. L-Arginine:glycine amidinotransferase (rxn00404_c), EC 2.1.4.1
   Glycine + L-Arginine <=> Ornithine + Glycocyamine  (cytosol)
   Genes: 148604_._4_._peg_._1377

13. rxn12191 (rxn12191_c), EC 1.1.1.-, 1.1.1.1
   NADP + Choline <=> NADPH + H+ + Betaine aldehyde  (cytosol)
   Genes: 148604_._4_._peg_._1 or 148604_._4_._peg_._2093 or 148604_._4_._peg_._358

14. choline dehydrogenase (rxn10770_c), EC 1.1.1.1
   NAD + Choline <=> NADH + H+ + Betaine aldehyde  (cytosol)
   Genes: 148604_._4_._peg_._1 or 148604_._4_._peg_._2093 or 148604_._4_._peg_._358

15. L-cystathionine cysteine-lyase (deaminating; 2-oxobutanoate-forming) (rxn00742_c), EC 4.4.1.1
   H2O + Cystathionine => NH3 + L-Cysteine + 2-Oxobutyrate  (cytosol)
   Genes: 148604_._4_._peg_._144

16. L-serine hydro-lyase (adding hydrogen sulfide, L-cysteine-forming) (rxn05909_c), EC 4.2.1.22
   L-Serine + H+ + H2S <=> H2O + L-Cysteine  (cytosol)
   Genes: 148604_._4_._peg_._88

17. L-serine ammonia-lyase (rxn00165_c), EC 4.2.1.13, 4.3.1.17, 4.3.1.19
   L-Serine => NH3 + Pyruvate  (cytosol)
   Genes: 148604_._4_._peg_._1207 and 148604_._4_._peg_._1208

18. 5,10-Methylenetetrahydrofolate:glycine hydroxymethyltransferase (rxn00692_c), EC 2.1.2.1
   H2O + Glycine + 5-10-Methylenetetrahydrofolate <=> L-Serine + Tetrahydrofolate  (cytosol)
   Genes: 148604_._4_._peg_._172

19. S-aminomethyldihydrolipoylprotein:(6S)-tetrahydrofolate aminomethyltransferase (ammonia-forming) (rxn06600_c), EC 2.1.2.10
   Tetrahydrofolate + S-Aminomethyldihydrolipoylprotein => NH3 + 5-10-Methylenetetrahydrofolate + Dihydrolipolprotein  (cytosol)
   Genes: 148604_._4_._peg_._1869

Genes: 148604_._4_._peg_._1207, 148604_._4_._peg_._1208, 148604_._4_._peg_._1464, 148604_._4_._peg_._1254, 148604_._4_._peg_._1210, 148604_._4_._peg_._172, 148604_._4_._peg_._968, 148604_._4_._peg_._1457, 148604_._4_._peg_._1373, 148604_._4_._peg_._967, 148604_._4_._peg_._1377, 148604_._4_._peg_._1, 148604_._4_._peg_._2093, 148604_._4_._peg_._358, 148604_._4_._peg_._969, 148604_._4_._peg_._88, 148604_._4_._peg_._1002, 148604_._4_._peg_._396, 148604_._4_._peg_._994, 148604_._4_._peg_._1869, 148604_._4_._peg_._144, 148604_._4_._peg_._1001